One subsystem of Prevotella_melaninogenica_ATCC_25845_SEED_model (Waschina/gapseqEval), a genome-scale metabolic model of Prevotella melaninogenica ATCC 25845: 14 reactions and 11 genes.
The model file names no subsystems; reactions are grouped by the subsystem or pathway that their identifiers have in BiGG, VMH, KEGG or MetaCyc, so a group may be only a fragment of its pathway.

1. UTP:D-Tagatose 6-phosphate 1-phosphotransferase, EC 2.7.1.11
   UTP + D-Tagatose 6-phosphate ⇌ UDP + H+ + D-Tagatose 1,6-biphosphate  (cytosol_0)
   Genes: fig|553174.6.peg.1612 or fig|553174.6.peg.1613

2. CTP:D-Tagatose 6-phosphate 1-phosphotransferase, EC 2.7.1.11
   CTP + D-Tagatose 6-phosphate ⇌ H+ + CDP + D-Tagatose 1,6-biphosphate  (cytosol_0)
   Genes: fig|553174.6.peg.1613 or fig|553174.6.peg.1612

3. ATP:D-tagatose-6-phosphate 1-phosphotransferase, EC 2.7.1.11, 2.7.1.144, 2.7.1.56
   ATP + D-Tagatose 6-phosphate ⇌ ADP + H+ + D-Tagatose 1,6-biphosphate  (cytosol_0)
   Genes: fig|553174.6.peg.1462 or (fig|553174.6.peg.1612 or fig|553174.6.peg.1613) or fig|553174.6.peg.1451

4. ITP:D-Tagatose 6-phosphate 1-phosphotransferase, EC 2.7.1.11
   ITP + D-Tagatose 6-phosphate ⇌ H+ + IDP + D-Tagatose 1,6-biphosphate  (cytosol_0)
   Genes: fig|553174.6.peg.1612 or fig|553174.6.peg.1613

5. Stachyose fructohydrolase, EC 3.2.1.26
   H2O + Stachyose ⇌ D-Fructose + Manninotriose  (cytosol_0)
   Genes: fig|553174.6.peg.104

6. rxn03838, EC 3.2.1.22
   H2O + Manninotriose → Galactose + Melibiose  (cytosol_0)
   Genes: fig|553174.6.peg.1306

7. melibiose galactohydrolase, EC 3.2.1.22
   H2O + Melibiose ⇌ D-Glucose + Galactose  (cytosol_0)
   Genes: fig|553174.6.peg.1306

8. ATP:D-galactose 1-phosphotransferase, EC 2.7.1.6
   ATP + Galactose ⇌ ADP + H+ + D-Galactose 1-phosphate  (cytosol_0)
   Genes: fig|553174.6.peg.1451

9. UDPglucose 4-epimerase, EC 5.1.3.2
   UDP-glucose ⇌ UDP-galactose  (cytosol_0)
   Genes: fig|553174.6.peg.1727 or fig|553174.6.peg.879

10. a-galactosidase (stachyose), EC 3.2.1.22
   H2O + Stachyose → Galactose + Melitose  (cytosol_0)
   Genes: fig|553174.6.peg.1306

11. Raffinose galactohydrolase, EC 3.2.1.22
   H2O + Melitose → Sucrose + Galactose  (cytosol_0)
   Genes: fig|553174.6.peg.1306

12. sucrose glucohydrolase, EC 3.2.1.10, 3.2.1.20, 3.2.1.48
   H2O + Sucrose → D-Glucose + D-Fructose  (cytosol_0)
   Genes: fig|553174.6.peg.1949 or fig|553174.6.peg.1105

13. Raffinose fructohydrolase, EC 3.2.1.26
   H2O + Melitose → D-Fructose + Melibiose  (cytosol_0)
   Genes: fig|553174.6.peg.104

14. 2 dehydro 3 deoxy D galactonate 6 phosphate D glyceraldehyde 3 phosphate lyase pyruvate forming, EC 4.1.2.21, 4.1.2.55
   2-Dehydro-3-deoxy-D-galactonate 6-phosphate ⇌ Pyruvate + Glyceraldehyde3-phosphate  (cytosol_0)
   Genes: fig|553174.6.peg.2384

Genes: fig|553174.6.peg.1612, fig|553174.6.peg.1613, fig|553174.6.peg.104, fig|553174.6.peg.1462, fig|553174.6.peg.1451, fig|553174.6.peg.1727, fig|553174.6.peg.879, fig|553174.6.peg.1949, fig|553174.6.peg.1105, fig|553174.6.peg.1306, fig|553174.6.peg.2384

Subsystem: Galactose metabolism